One subsystem of BiGG (Jingyi-Cai/OptME), a genome-scale metabolic model of an organism or community that the file does not name: 24 reactions.
The model file names no subsystems; reactions are grouped by the subsystem or pathway that their identifiers have in BiGG, VMH, KEGG or MetaCyc, so a group may be only a fragment of its pathway.

1. 1,3-propanediol dehydrogenase, EC 1.1.1.202
   3-Hydroxypropanal + H+ + NADH <=> 1,3-Propanediol + NAD+  (cytosol)

2. Inositol 2-dehydrogenase, EC 1.1.1.18
   Myo-Inositol + NAD+ => 2-Inosose + H+ + NADH  (cytosol)

3. Gamma-hydroxybutyrate dehydrogenase (NADPH), EC 1.1.1.-, 1.1.1.
   H+ + NADPH + Succinic semialdehyde <=> Gamma-hydroxybutyrate + NADP+  (cytosol)

4. 3-oxoacid CoA-transferase (Succinyl-CoA: 4-hydroxybutanoate)
   Gamma-hydroxybutyrate + Succinyl-CoA <=> 4-Hydroxybutanoyl-CoA + Succinate  (cytosol)

5. 3-oxoacid CoA-transferase (Succinyl-CoA: acetoacetate), EC 2.8.3.5
   Acetoacetate + Succinyl-CoA <=> Acetoacetyl-CoA + Succinate  (cytosol)

6. Isobutyryl-CoA mutase, EC 5.4.99.13
   Butanoyl-CoA <=> Isobutyryl-CoA  (cytosol)

7. 2-ketoglutarate ferredoxin oxidoreductase
   2-Oxoglutarate + CoA + Ferredoxin (oxidized form 4:2) <=> CO2 + Ferredoxin (reduced form 4:2) + H+ + Succinyl-CoA  (cytosol)

8. Pyruvate synthase
   CoA + Ferredoxin (oxidized form 4:2) + Pyruvate <=> Acetyl-CoA + CO2 + Ferredoxin (reduced form 4:2) + H+  (cytosol)

9. Vinylacetyl-CoA Delta-isomerase, EC 5.3.3.3
   Vinylacetyl-CoA <=> Crotonoyl-CoA  (cytosol)

10. 2PGK, EC 2.7.2.-
   D-Glycerate 2-phosphate + ATP => 2 3 Disphospho D glycerate + ADP + H+  (cytosol)

11. CDPGS, EC 4.6.1.-
   2 3 Disphospho D glycerate + ATP + H+ => ADP + Cyclic 2,3-bisphospho-D-glycerate + Phosphate  (cytosol)

12. CDPGH
   Cyclic 2,3-bisphospho-D-glycerate + H2O => 2 3 Disphospho D glycerate + 2 H+  (cytosol)

13. Oxidative decarboxylation of acetolacate chemical
   (S)-2-Acetolactate + H+ + 0.5 O2 => CO2 + Diacetyl + H2O  (cytosol)

14. Glycerol-3-phosphate dehydrogenase (FAD), EC 1.1.5.3, 1.1.99.5
   FAD + Glycerol 3-phosphate => Dihydroxyacetone phosphate + FADH2  (cytosol)

15. Pyruvate,phosphate dikinase., EC 2.7.9.1
   ATP + Phosphate + Pyruvate => AMP + H+ + Phosphoenolpyruvate + Diphosphate  (cytosol)

16. Fumarate reductase / succinate dehydrogenase (irreversible) (periplasmic, membrane potential dissipating)
   Fumarate [cytosol] + 2 H+ [cytosol] + Menaquinol 8 [cytosol] => 2 H+ [compartment p] + Menaquinone 8 [cytosol] + Succinate [cytosol]

17. Mercury(II) reductase
   Mercury charged 2 + NADPH <=> H+ + Mercury (uncharged) + NADP+  (cytosol)

18. Ribulose-bisphosphate carboxylase, EC 4.1.1.39
   CO2 + H2O + D-Ribulose 1,5-bisphosphate => 2 3-Phospho-D-glycerate + 2 H+  (cytosol)

19. ALCD20y, EC 1.1.1.80
   2-Propanol + NADP+ <=> Acetone + H+ + NADPH  (cytosol)

20. G6PDH3
   Coenzyme ferredoxin 420-2 (oxidized) + D-Glucose 6-phosphate => 6-phospho-D-glucono-1,5-lactone + Coenzyme ferredoxin 420-2 (reduced)  (cytosol)

21. HSPMS, EC 2.5.1.44
   2 Putrescine => Sym-Homospermidine + Ammonium  (cytosol)

22. POR2
   CoA + 2 Ferredoxin (oxidized) 2[4Fe-4S] + Pyruvate => Acetyl-CoA + CO2 + 2 Ferredoxin (reduced) 2[4Fe-4S] + H+  (cytosol)

23. POR3
   2-Oxobutanoate + CoA + 2 Ferredoxin (oxidized) 2[4Fe-4S] => CO2 + 2 Ferredoxin (reduced) 2[4Fe-4S] + H+ + Propanoyl-CoA  (cytosol)

24. VOR
   3-Methyl-2-oxobutanoate + CoA + 2 Ferredoxin (oxidized) 2[4Fe-4S] => CO2 + 2 Ferredoxin (reduced) 2[4Fe-4S] + H+ + Isobutyryl-CoA  (cytosol)

Subsystem: Central Metabolism